Phosphatidylethanolamine Biosynthesis PE(22:2(13Z,16Z)/18:1(9Z)) (SMP0015700, PW016572)

Organism: Homo sapiens
Category: Metabolite Pathway / Metabolic

Summary:
Phosphatidylethanolamines (PE) are a class of phospholipids that incorporate a phosphoric acid headgroup into a diacylglycerol backbone. They are the second most abundant phospholipid in eukaryotic cell membranes, and contrary to phosphatidylcholine, it is concentrated with phosphatidylserine in the cell membrane's inner leaflet. In Homo sapiens, there exist two phosphatidylethanolamine biosynthesis pathways. In the visualization, all enzymes that are dark green in colour are membrane-localized. The first pathway synthesizes phosphatidylethanolamine from ethanolamine via the Kennedy pathway. First, the cytosol-localized enzyme choline/ethanolamine kinase catalyzes the conversion of choline into phosphocholine. Second, choline-phosphate cytidylyltransferase, localized to the endoplasmic reticulum membrane, catalyzes the conversion of phosphocholine to CDP-choline. Last, choline/ethanolaminephosphotransferase catalyzes phosphatidylcholine biosynthesis from CDP-choline. It requires either magnesium or manganese ions as cofactors. Phosphatidylethanolamine is also synthesized from phosphatidylserine at the mitochondrial inner membrane by phosphatidylserine decarboxylase. Phosphatidylserine, itself, is synthesized using a base-exchange reaction with phosphatidylcholine. This reaction is catalyzed by phosphatidylserine synthase which is located in the endoplasmic reticulum membrane.

Reactions:
1. Ethanolamine + Adenosine triphosphate => Adenosine diphosphate + Hydrogen Ion + O-Phosphoethanolamine; enzyme: Choline kinase alpha (CHKA); EC 2.7.1.82
2. Cytidine triphosphate + O-Phosphoethanolamine => CDP-Ethanolamine + Pyrophosphate; enzyme: Ethanolamine-phosphate cytidylyltransferase (PCYT2); EC 2.7.7.14
3. CDP-Ethanolamine + DG(22:2(13Z,16Z)/18:1(9Z)/0:0) => Cytidine monophosphate + PE(22:2(13Z,16Z)/18:1(9Z)); enzyme: Choline/ethanolaminephosphotransferase 1 (CEPT1)
4. L-Serine + PC(22:2(13Z,16Z)/18:1(9Z)) => PS(22:2(13Z,16Z)/18:1(9Z)) + Choline; enzyme: Phosphatidylserine synthase 1 (PTDSS1); EC 2.7.8.-
5. PS(22:2(13Z,16Z)/18:1(9Z)) => Carbon dioxide + PE(22:2(13Z,16Z)/18:1(9Z)); enzyme: Phosphatidylserine decarboxylase proenzyme (PISD)

Linked pathways:
Phosphatidylcholine Biosynthesis via PC(22:2(13Z,16Z)/18:1(9Z))

Proteins:
Phosphatidylserine synthase 1 (PTDSS1, P48651); Phosphatidylserine decarboxylase proenzyme (PISD, Q9UG56); Ethanolamine-phosphate cytidylyltransferase (PCYT2, Q99447); Choline/ethanolaminephosphotransferase 1 (CEPT1, Q9Y6K0); Choline kinase alpha (CHKA, P35790)

Metabolites:
Adenosine diphosphate; Adenosine triphosphate; CDP-Ethanolamine; Carbon dioxide; Choline; Cytidine monophosphate; Cytidine triphosphate; DG(22:2(13Z,16Z)/18:1(9Z)/0:0); Ethanolamine; Hydrogen Ion; L-Serine; O-Phosphoethanolamine; PC(22:2(13Z,16Z)/18:1(9Z)); PE(22:2(13Z,16Z)/18:1(9Z)); PS(22:2(13Z,16Z)/18:1(9Z)); Pyrophosphate

References:
PMID 22791820, PMID 10893425, PMID 19915674, PMID 1618328, PMID 16554811, PMID 15489334, PMID 9083101, PMID 14702039